AGORA2 Streptococcus agalactiae GB00111: Folate metabolism
Organism: Streptococcus agalactiae GB00111
29 reactions and 28 genes.

reaction | equation | compartment | EC | gene rule | PMID
4-amino-4-deoxychorismate synthase | chorismate + L-glutamine -> 4-amino-4-deoxychorismate + L-glutamate | cytosol | 2.6.1.85 | 1154902.3.114_22.peg or 1154902.3.1546_21.peg | -
4-aminobenzoate synthase | 4-amino-4-deoxychorismate -> 4-Aminobenzoate + proton + Pyruvate | cytosol | 4.1.3.38 | 1154902.3.114_22.peg | -
dihydropteroate synthase | 2-Amino-4-hydroxy-6-hydroxymethyl-7,8-dihydropteridine + 4-Aminobenzoate -> Dihydropteroate + Water | cytosol | 2.5.1.15 | (SAG0311_RS116115 or folP [WP_000690157.1]) or aroA [WP_000772014.1] | -
dihydrofolate synthase | ATP + Dihydropteroate + L-glutamate -> ADP + 7,8-Dihydrofolate + proton + hydrogenphosphate | cytosol | 6.3.2.12 | 1154902.3.1028_11_19.peg | -
dihydrofolate reductase | 7,8-Dihydrofolate + Nicotinamide adenine dinucleotide phosphate <-> Folate + Nicotinamide adenine dinucleotide phosphate - reduced | cytosol | 1.5.1.3 | SAG0311_RS112430 or QOR44_RS06445 [WP_000166043.1] or QOR44_RS08795 [WP_000358400.1] | -
Dihydrofolate Reductase | 7,8-Dihydrofolate + proton + Nicotinamide adenine dinucleotide phosphate - reduced <-> Nicotinamide adenine dinucleotide phosphate + 5,6,7,8-Tetrahydrofolate | cytosol | 1.5.1.3 | 1154902.3.1813_12.peg | -
5-Formyltetrahydrofolate:L-glutamate N-formiminotransferase | 5-formyltetrahydrofolate(2-) + L-glutamate <-> proton + N-Formyl-L-glutamate + 5,6,7,8-Tetrahydrofolate | cytosol | - | fmt [WP_000163893.1] or SAG0311_RS111820 | -
TetrahydrofolateL-glutamate gamma-ligase (ADP-forming) | ATP + L-glutamate + 5,6,7,8-Tetrahydrofolate -> ADP + proton + hydrogenphosphate + Tetrahydrofolyl-[Glu](2) | cytosol | 6.3.2.17 | 1154902.3.1028_11_19.peg | -
Formate-Tetrahydrofolate Ligase | ATP + Formate + 5,6,7,8-Tetrahydrofolate -> 10-Formyltetrahydrofolate + ADP + hydrogenphosphate | cytosol | 6.3.2.17 | WP_000845311.1 or SAG0311_RS115840 | -
Folylpolyglutamate Synthetase (10Fthf) | 10-Formyltetrahydrofolate + ATP + 4 L-glutamate -> 10-formyltetrahydrofolate-[Glu](5) + ADP + 3 Water + proton + hydrogenphosphate | cytosol | 6.3.2.17 | SAG0311_RS116125 and (WP_000222111.1 or SAG0311_RS116125) | -
Methenyltetrahydrofolate Cyclohydrolase | Water + 5,10-Methenyltetrahydrofolate <-> 10-Formyltetrahydrofolate + proton | cytosol | 3.5.4.9 | (WP_000845311.1 or SAG0311_RS115840) or (SAG0311_RS113825 and SAG0311_RS113825) | -
Glutamate formiminotransferase (EC 2.1.2.5) @ Glutamate formyltransferase | 5-Formiminotetrahydrofolate + L-glutamate <-> N-Formimidoyl-L-glutamate + proton + 5,6,7,8-Tetrahydrofolate | cytosol | 2.1.2.5 | fmt [WP_000163893.1] or SAG0311_RS111820 | -
Glycine Cleavage System | Glycine + Nicotinamide adenine dinucleotide + 5,6,7,8-Tetrahydrofolate -> Carbon dioxide + 5,10-Methylenetetrahydrofolate + Nicotinamide adenine dinucleotide - reduced + Ammonium | cytosol | 2.1.2.10 | SAG0311_RS118070 or WP_000685108.1 | -
methylenetetrahydrofolate reductase NADPH2 | 5-Methyltetrahydrofolate + Nicotinamide adenine dinucleotide phosphate <-> 2 proton + 5,10-Methylenetetrahydrofolate + Nicotinamide adenine dinucleotide phosphate - reduced | cytosol | 1.5.1.20 | SAG0311_RS120550 | -
Methylenetetrahydrofolate Dehydrogenase (NADP) | 5,10-Methylenetetrahydrofolate + Nicotinamide adenine dinucleotide phosphate <-> 5,10-Methenyltetrahydrofolate + Nicotinamide adenine dinucleotide phosphate - reduced | cytosol | 1.5.1.5 | SAG0311_RS113825 and SAG0311_RS113825 | -
aminomethyltransferase | 5-formyltetrahydrofolate(2-) + proton <-> Water + 5,10-Methenyltetrahydrofolate | cytosol | - | WP_000685108.1 or SAG0311_RS118070 | -
rxn03005 | N2-Formyl-N1-(5-phospho-D-ribosyl)glycinamide + 2 proton + 5,6,7,8-Tetrahydrofolate <-> N1-(5-Phospho-D-ribosyl)glycinamide + Water + 5,10-Methenyltetrahydrofolate | cytosol | - | SAG0311_RS118070 or WP_000685108.1 | -
dihydropteroate synthase | 2-Amino-4-hydroxy-6-hydroxymethyl-7,8-dihydropteridine diphosphate + 4-Aminobenzoate -> Dihydropteroate + Diphosphate | cytosol | 2.5.1.15 | 1154902.3.1030.peg | -
alkaline phosphatase (Dihydroneopterin) | 7,8-dihydroneopterin 3-triphosphate(4-) + 3 Water -> Dihydroneopterin + 2 proton + 3 hydrogenphosphate | cytosol | 3.1.3.1 | WP_000721266.1 | -
dihydroneopterin aldolase | Dihydroneopterin -> 2-Amino-4-hydroxy-6-hydroxymethyl-7,8-dihydropteridine + glycolaldehyde | cytosol | 4.1.2.25 | 1154902.3.1031_7.peg | -
2-amino-4-hydroxy-6-hydroxymethyldihydropteridine diphosphokinase | 2-Amino-4-hydroxy-6-hydroxymethyl-7,8-dihydropteridine + ATP -> 2-Amino-4-hydroxy-6-hydroxymethyl-7,8-dihydropteridine diphosphate + AMP + proton | cytosol | 2.7.6.3 | 1154902.3.1032.peg | -
Meso-diaminopimelate D-dehydrogenase | meso-2,6-Diaminoheptanedioate + Water + Nicotinamide adenine dinucleotide phosphate <-> proton + L-2-Amino-6-oxopimelate + Nicotinamide adenine dinucleotide phosphate - reduced + Ammonium | cytosol | 1.4.1.16 | WP_000200442.1 | -
Dihydroneopterin triphosphate pyrophosphatase | 7,8-dihydroneopterin 3-triphosphate(4-) + Water -> Dihydroneopterin monophosphate + proton + Diphosphate | cytosol | 3.6.1.- | - | -
Dihydroneopterin monophosphate dephosphorylase | Dihydroneopterin monophosphate + Water -> Dihydroneopterin + hydrogenphosphate | cytosol | 3.6.1.- | - | -
5-Formethyltetrahydrofolate Cyclo-Ligase | 5-formyltetrahydrofolate(2-) + ATP -> ADP + 5,10-Methenyltetrahydrofolate + hydrogenphosphate | cytosol | 6.3.3.2 | WP_000412418.1 or SAG0311_RS119510 | -
GTP 7, 8-8, 9-Dihydrolase | GTP + Water -> Formamidopyrimidine nucleoside triphosphate | cytosol | 3.5.4.16 | SAG0311_RS116120 | -
Formamidopyrimidine Nucleoside Triphosphate 7, 8-8, 9-Dihydrolase | Formamidopyrimidine nucleoside triphosphate + Water -> 2,5-Diaminopyrimidine nucleoside triphosphate + Formate + proton | cytosol | 3.5.4.16 | SAG0311_RS116120 | -
GTP 7, 8-8, 9-Dihydrolase | 2,5-Diaminopyrimidine nucleoside triphosphate -> 2,5-Diamino-6-(5-triphosphoryl-3,4-trihydroxy-2-oxopentyl)- amino-4-oxopyrimidine | cytosol | 3.5.4.16 | SAG0311_RS116120 | -
2-Amino-4-Hydroxy-6- (Erythro-1, 2, 3-Trihydroxypropyl) Dihydropteridine Triphosphate 7, 8-8, 9-Dihydrolase | 7,8-dihydroneopterin 3-triphosphate(4-) + Water -> 2,5-Diamino-6-(5-triphosphoryl-3,4-trihydroxy-2-oxopentyl)- amino-4-oxopyrimidine | cytosol | 3.5.4.16 | SAG0311_RS116120 | -